One subsystem of AGORA2 Klebsiella pneumoniae DMC0526, a genome-scale metabolic model of Klebsiella pneumoniae DMC0526, version 2.01: 29 reactions and 60 genes.
Reactions are grouped by the subsystem they have in other AGORA2 strains.

1. Aminoacetone:Oxygen Oxidoreductase (Deaminating) (Flavin-Containing), EC 1.4.3.21, 1.4.3.4, 1.4.3.6
   ammonioacetone + H2O + O2 → Hydrogen peroxide + methylglyoxal + Ammonium  (cytoplasm)
   Genes: HK54_RS10540

2. aspartate kinase, irreversible
   L-aspartate + ATP → 4-Phospho-L-aspartate + ADP  (cytoplasm)
   Genes: 1284796.3.1157.peg or 1284796.3.2113.peg or 1284796.3.289.peg

3. aspartate-semialdehyde dehydrogenase, EC 1.2.1.11
   L-Aspartate 4-semialdehyde + NADP+ + phosphate ⇌ 4-Phospho-L-aspartate + H+ + NADPH  (cytoplasm)
   Genes: 1284796.3.28_2.peg or 1284796.3.3171_2.peg or 1284796.3.3770_2.peg

4. Choline sulfate sulfohydrolase, EC 3.1.6.6
   Choline sulfate + H2O → Choline + H+ + sulfate  (cytoplasm)
   Genes: HK54_RS21315

5. choline dehydrogenase, EC 1.1.1.-, 1.1.1.1
   Choline + NAD+ → betaine aldehyde + H+ + NADH  (cytoplasm)
   Genes: HK54_RS00560 or WP_004150827.1 or HK54_RS11665 or HK54_RS02455 or HK54_RS20125 or WP_002901258.1 or HK54_RS00065 or WP_004151585.1 or HK54_RS06975 or WP_002886990.1 or WP_002901714.1 or WP_002904422.1 or HK54_RS08605 or WP_004151164.1 or HK54_RS05210 or WP_004151427.1 or WP_020314595.1

6. betaine-aldehyde dehydrogenase, EC 1.2.1.8
   betaine aldehyde + H2O + NAD+ → glycine betaine + 2 H+ + NADH  (cytoplasm)
   Genes: HK54_RS00565

7. betaine-aldehyde dehydrogenase, EC 1.2.1.8
   betaine aldehyde + H2O + NADP+ → glycine betaine + 2 H+ + NADPH  (cytoplasm)
   Genes: HK54_RS00565

8. Creatine amidinohydrolase
   creatine + H2O ⇌ Sarcosine + Urea  (cytoplasm)
   Genes: HK54_RS12600

9. homoserine dehydrogenase (NADH), EC 1.1.1.3
   L-homoserine + NAD+ ⇌ L-Aspartate 4-semialdehyde + H+ + NADH  (cytoplasm)
   Genes: 1284796.3.1157_1.peg or 1284796.3.2113_1.peg

10. homoserine dehydrogenase (NADPH), EC 1.1.1.3
   L-homoserine + NADP+ ⇌ L-Aspartate 4-semialdehyde + H+ + NADPH  (cytoplasm)
   Genes: 1284796.3.1157.peg or 1284796.3.2113.peg

11. homoserine kinase, EC 2.7.1.39
   ATP + L-homoserine → ADP + H+ + O-phosphonato-L-homoserine(2-)  (cytoplasm)
   Genes: 1284796.3.2112_6.peg

12. Threonine Synthase, EC 4.2.3.1
   H2O + O-phosphonato-L-homoserine(2-) → phosphate + L-threonine  (cytoplasm)
   Genes: 1284796.3.2111.peg

13. Threonine aldolase
   L-threonine → Acetaldehyde + Glycine  (cytoplasm)
   Genes: 1284796.3.3621.peg

14. glycine-cleavage complex, EC 1.4.4.2
   Glycine + H+ + Lipoylprotein → S-Aminomethyldihydrolipoylprotein + CO2  (cytoplasm)
   Genes: HK54_RS23360 or WP_002909092.1

15. glycine cleavage complex, EC 2.1.2.10
   S-Aminomethyldihydrolipoylprotein + 5,6,7,8-Tetrahydrofolate → Dihydrolipolprotein + 5,10-Methylenetetrahydrofolate + Ammonium  (cytoplasm)
   Genes: (HK54_RS23355 and HK54_RS23350) or WP_004152007.1 or HK54_RS21355

16. glycine-cleavage complex, EC 1.8.1.4
   Dihydrolipolprotein + NAD+ → H+ + Lipoylprotein + NADH  (cytoplasm)
   Genes: (HK54_RS23355 and HK54_RS23360) or (HK54_RS23355 and unknown genes or WP_004151782.1

17. glycine C-acetyltransferase irreversible
   Acetyl-CoA + Glycine → L-2-amino-3-oxobutanoic acid + CoA  (cytoplasm)
   Genes: 1284796.3.4311_4.peg

18. L-threonine dehydrogenase, EC 1.1.1.103
   NAD+ + L-threonine → L-2-amino-3-oxobutanoic acid + H+ + NADH  (cytoplasm)
   Genes: 1284796.3.4310.peg

19. L-Threonine Deaminase, EC 4.3.1.19
   L-threonine → 2-Oxobutanoate + Ammonium  (cytoplasm)
   Genes: 1284796.3.2812_3.peg or 1284796.3.5220_2.peg

20. O-carbamoyl-L-serine ammonia-lyase (decarboxylating; pyruvate-forming)
   H2O + H+ + O-Carbamoyl-L-serine ⇌ CO2 + 2 Ammonium + Pyruvate  (cytoplasm)
   Genes: WP_002915259.1 or WP_004151445.1

21. serine-pyruvate aminotransferase, EC 2.6.1.51
   Pyruvate + L-serine ⇌ L-alanine + 3-hydroxypyruvate  (cytoplasm)
   Genes: HK54_RS26230 and HK54_RS26230

22. glycerate dehydrogenase, EC 1.1.1.29
   H+ + 3-hydroxypyruvate + NADH ⇌ D-glycerate + NAD+  (cytoplasm)
   Genes: WP_002901726.1 or WP_002901726.1

23. Glycerate dehydrogenase (NADP), EC 1.1.1.79, 1.1.1.81
   H+ + 3-hydroxypyruvate + NADPH ⇌ D-glycerate + NADP+  (cytoplasm)
   Genes: WP_002901726.1 or WP_002901726.1

24. 3-Phospho-D-glycerateNAD+ 2-oxidoreductase, EC 1.1.1.95
   3-Phospho-D-glycerate + NAD+ ⇌ 3-phosphonatooxypyruvate(3-) + H+ + NADH  (cytoplasm)
   Genes: 1284796.3.1380.peg or 1284796.3.2626.peg or 1284796.3.2627.peg or 1284796.3.2872.peg

25. Phosphoserine Transaminase, EC 2.6.1.52
   3-phosphonatooxypyruvate(3-) + L-glutamate → 2-Oxoglutarate + O-Phospho-L-serine  (cytoplasm)
   Genes: 1284796.3.3388_2.peg

26. Phosphoserine Phosphatase (L-Serine), EC 3.1.3.3
   H2O + O-Phospho-L-serine → phosphate + L-serine  (cytoplasm)
   Genes: 1284796.3.183_4.peg or 1284796.3.2129_4.peg or 1284796.3.962_6.peg

27. L-Serine hydro-lyase (adding homocysteine)
   Hydrogen sulfide + L-serine → L-cysteine + H2O  (cytoplasm)
   Genes: HK54_RS05125 or WP_004150913.1

28. glycine hydroxymethyltransferase
   L-serine + 5,6,7,8-Tetrahydrofolate → Glycine + H2O + 5,10-Methylenetetrahydrofolate  (cytoplasm)
   Genes: 1284796.3.953.peg

29. d_Serine deaminase, EC 4.3.1.18
   D-serine → Ammonium + Pyruvate  (cytoplasm)
   Genes: WP_002923300.1 or HK54_RS18800

Subsystem: Glycine, serine, alanine, and threonine metabolism